One subsystem of Shigella_flexneri_2a_str._2457T_SEED_model (yw595/SEED), a genome-scale metabolic model of Shigella flexneri 2a str. 2457T: 34 reactions and 21 genes.

1. AMP phosphoribohydrolase, EC 3.2.2.4
   H2O + AMP ⇌ ribose-5-phosphate + Adenine  (cytosol)
   Genes: peg.1867

2. Adenosine ribohydrolase, EC 3.2.2.1
   H2O + Adenosine ⇌ D-Ribose + Adenine  (cytosol)
   Genes: (peg.2032) or (peg.27) or (peg.590)

3. Inosine ribohydrolase, EC 3.2.2.1
   H2O + Inosine ⇌ D-Ribose + HYXN  (cytosol)
   Genes: (peg.2032) or (peg.27) or (peg.590)

4. Guanosine ribohydrolase, EC 3.2.2.1
   H2O + Guanosine ⇌ D-Ribose + Guanine  (cytosol)
   Genes: (peg.2032) or (peg.27) or (peg.590)

5. Xanthosine ribohydrolase, EC 3.2.2.1
   H2O + Xanthosine ⇌ D-Ribose + XAN  (cytosol)
   Genes: (peg.2032) or (peg.27) or (peg.590)

6. Xanthosine:orthophosphate ribosyltransferase, EC 2.4.2.-, 2.4.2.1
   Phosphate + H+ + Xanthosine ⇌ XAN + Ribose 1-phosphate  (cytosol)
   Genes: peg.4051

7. XMP:pyrophosphate phosphoribosyltransferase, EC 2.4.2.8
   PRPP + XAN → PPi + XMP  (cytosol)
   Genes: (peg.119) or (peg.284)

8. Xanthosine-5'-phosphate:L-glutamine amido-ligase (AMP-forming), EC 6.3.5.2
   H2O + ATP + L-Glutamine + XMP → PPi + AMP + L-Glutamate + H+ + GMP  (cytosol)
   Genes: peg.2328

9. NADH:guanosine-5'-phosphate oxidoreductase(deaminating), EC 1.7.1.7
   NADPH + 2 H+ + GMP → NADP + NH3 + IMP  (cytosol)
   Genes: peg.100

10. ATP:inosine 5'-phosphotransferase, EC 2.7.1.73
   ATP + Inosine ⇌ ADP + IMP  (cytosol)
   Genes: peg.406

11. IMP:NAD+ oxidoreductase, EC 1.1.1.205
   H2O + NAD + IMP ⇌ NADH + H+ + XMP  (cytosol)
   Genes: peg.2329

12. Xanthosine 5'-phosphate phosphohydrolase, EC 3.1.3.5
   H2O + XMP → Phosphate + H+ + Xanthosine  (cytosol)
   Genes: peg.409

13. IMP:L-aspartate ligase (GDP-forming), EC 6.3.4.4
   GTP + L-Aspartate + IMP → Phosphate + GDP + 2 H+ + Adenylosuccinate  (cytosol)
   Genes: peg.3978

14. N6-(1,2-Dicarboxyethyl)AMP AMP-lyase, EC 4.3.2.2
   Adenylosuccinate ⇌ AMP + Fumarate  (cytosol)
   Genes: peg.1107

15. Inosine 5'-monophosphate phosphohydrolase, EC 3.1.3.5
   H2O + IMP → Phosphate + H+ + Inosine  (cytosol)
   Genes: peg.409

16. inosine:orthophosphate ribosyltransferase, EC 2.4.2.15
   Phosphate + H+ + Inosine ⇌ HYXN + Ribose 1-phosphate  (cytosol)
   Genes: peg.4051

17. Deoxyinosine:orthophosphate ribosyltransferase, EC 2.4.2.4
   Phosphate + H+ + Deoxyinosine ⇌ HYXN + deoxyribose-1-phosphate  (cytosol)
   Genes: peg.4051

18. IMP:pyrophosphate phosphoribosyltransferase, EC 2.4.2.8
   PRPP + HYXN → PPi + IMP  (cytosol)
   Genes: peg.119

19. Adenosine:orthophosphate ribosyltransferase, EC 2.4.2.1
   Phosphate + H+ + Adenosine ⇌ Adenine + Ribose 1-phosphate  (cytosol)
   Genes: peg.4051

20. Adenine aminohydrolase, EC 3.5.4.2
   H2O + H+ + Adenine → NH3 + HYXN  (cytosol)
   Genes: peg.3407

21. AMP:pyrophosphate phosphoribosyltransferase, EC 2.4.2.8
   PRPP + Adenine → PPi + AMP  (cytosol)
   Genes: peg.398

22. guanosine:orthophosphate ribosyltransferase, EC 2.4.2.15
   Phosphate + H+ + Guanosine ⇌ Guanine + Ribose 1-phosphate  (cytosol)
   Genes: peg.4051

23. GMP:pyrophosphate phosphoribosyltransferase, EC 2.4.2.7
   PRPP + Guanine → PPi + GMP  (cytosol)
   Genes: (peg.119) or (peg.284)

24. Guanosine 5'-monophosphate phosphohydrolase, EC 3.1.3.5
   H2O + GMP → Phosphate + H+ + Guanosine  (cytosol)
   Genes: peg.409

25. ATP:inosine 5'-phosphotransferase, EC 2.7.1.73
   ATP + Guanosine ⇌ ADP + GMP  (cytosol)
   Genes: peg.406

26. ATP:AMP phosphotransferase, EC 2.7.4.3
   ATP + AMP ⇌ 2 ADP  (cytosol)
   Genes: peg.403

27. 2'-Deoxyguanosine 5'-monophosphate phosphohydrolase, EC 3.1.3.5
   H2O + dGMP → Phosphate + H+ + Deoxyguanosine  (cytosol)
   Genes: peg.409

28. dGTP triphosphohydrolase, EC 3.1.5.1
   H2O + dGTP ⇌ H+ + Deoxyguanosine + Triphosphate  (cytosol)
   Genes: (peg.149) or (peg.1758)

29. ATP:AMP phosphotransferase, EC 2.7.4.3
   ATP + dAMP ⇌ ADP + dADP  (cytosol)
   Genes: peg.403

30. 2'-Deoxyadenosine 5'-monophosphate phosphohydrolase, EC 3.1.3.5
   H2O + dAMP → Phosphate + H+ + Deoxyadenosine  (cytosol)
   Genes: peg.409

31. Deoxyadenosine aminohydrolase, EC 3.5.4.4
   H2O + H+ + Deoxyadenosine → NH3 + Deoxyinosine  (cytosol)
   Genes: peg.1567

32. Adenosine 5'-monophosphate phosphohydrolase, EC 3.1.3.5
   H2O + AMP → Phosphate + H+ + Adenosine  (cytosol)
   Genes: peg.409

33. Adenosine aminohydrolase, EC 3.5.4.4
   H2O + H+ + Adenosine → NH3 + Inosine  (cytosol)
   Genes: peg.1567

34. ATP:nucleoside-diphosphate phosphatransferase, EC 2.7.4.6
   ATP + GDP ⇌ ADP + GTP  (cytosol)
   Genes: peg.2339

Subsystem: Purine conversions